Cysteine and methionine metabolism in an organism or community that the file does not name
Subsystem of Model Exported from COBRA Toolbox (emilpaulitz/PCM), a genome-scale metabolic model of an organism or community that the file does not name. It holds 25 reactions and 65 genes.

1. ATP:L-aspartate 4-phosphotransferase, EC 2.7.2.4
   Adenosine 5-triphosphate + Aspartate → Adenosine 5-diphosphate + Aspartyl-4-phosphate  (chloroplast)
   Genes: LOC113271586 or LOC113281164 or LOC113283419 or LOC113356609 or lcl_NC_039360.1_prot_XP_026455569.1_2739 or lcl_NC_039360.1_prot_XP_026455570.1_2740 or lcl_NC_039361.1_prot_XP_026377271.1_4350 or lcl_NC_039361.1_prot_XP_026377272.1_4349 or lcl_NC_039362.1_prot_XP_026388448.1_4503

2. L-Aspartate-4-semialdehyde:NADP+ oxidoreductase (phosphorylating), EC 1.2.1.11
   NADP+ + Orthophosphate + Aspartate 4-semialdehyde ⇌ NADPH + H+, proton + Aspartyl-4-phosphate  (chloroplast)
   Genes: LOC113286742

3. L-Cysteine:2-oxoglutarate aminotransferase, EC 2.6.1.1
   alpha-Ketoglutarate, 2-Oxoglutarate + H+, proton + Cysteine ⇌ Glutamate + Mercaptopyruvate  (chloroplast)
   Genes: LOC113282685 or LOC113355938 or lcl_NC_039360.1_prot_XP_026454710.1_1541 or lcl_NC_039360.1_prot_XP_026454711.1_1542 or lcl_NC_039362.1_prot_XP_026387514.1_3215 or lcl_NC_039362.1_prot_XP_026387515.1_3216

4. 3-Phosphoserine:2-oxoglutarate aminotransferase, EC 2.6.1.52
   alpha-Ketoglutarate, 2-Oxoglutarate + O-Phosphoserine ⇌ Glutamate + 3-Phosphohydroxypyruvate  (chloroplast)
   Genes: LOC113298868 or LOC113313445 or lcl_NC_039364.1_prot_XP_026403516.1_4503

5. L-cysteate:2-oxoglutarate aminotransferase, EC 2.6.1.1
   alpha-Ketoglutarate, 2-Oxoglutarate + H+, proton + L-Cysteate ⇌ Glutamate + 3-Sulfopyruvate  (chloroplast)
   Genes: LOC113282685 or LOC113355938 or lcl_NC_039359.1_prot_XP_026447767.1_2975 or lcl_NC_039359.1_prot_XP_026448793.1_4451 or lcl_NC_039360.1_prot_XP_026454710.1_1541 or lcl_NC_039360.1_prot_XP_026454711.1_1542 or lcl_NC_039362.1_prot_XP_026387514.1_3215 or lcl_NC_039362.1_prot_XP_026387515.1_3216 or lcl_NC_039365.1_prot_XP_026408792.1_5104

6. 3-sulfino-L-alanine:2-oxoglutarate aminotransferase, EC 2.6.1.1
   alpha-Ketoglutarate, 2-Oxoglutarate + H+, proton + 3-Sulfino-L-alanine ⇌ Glutamate + 3-Sulfinylpyruvate  (chloroplast)
   Genes: LOC113282685 or LOC113355938 or lcl_NC_039359.1_prot_XP_026447767.1_2975 or lcl_NC_039359.1_prot_XP_026448793.1_4451 or lcl_NC_039360.1_prot_XP_026454710.1_1541 or lcl_NC_039360.1_prot_XP_026454711.1_1542 or lcl_NC_039362.1_prot_XP_026387514.1_3215 or lcl_NC_039362.1_prot_XP_026387515.1_3216 or lcl_NC_039365.1_prot_XP_026408792.1_5104

7. L-cysteine:2-oxoglutarate aminotransferase, EC 2.6.1.1
   alpha-Ketoglutarate, 2-Oxoglutarate + H+, proton + Cysteine ⇌ Glutamate + Mercaptopyruvate  (chloroplast)
   Genes: LOC113282685 or LOC113355938 or lcl_NC_039359.1_prot_XP_026447767.1_2975 or lcl_NC_039359.1_prot_XP_026448793.1_4451 or lcl_NC_039360.1_prot_XP_026454710.1_1541 or lcl_NC_039360.1_prot_XP_026454711.1_1542 or lcl_NC_039362.1_prot_XP_026387514.1_3215 or lcl_NC_039362.1_prot_XP_026387515.1_3216 or lcl_NC_039365.1_prot_XP_026408792.1_5104

8. 3-Phospho-D-glycerate:NAD+ 2-oxidoreductase, EC 1.1.1.95
   NAD+ + 3-Phosphoglycerate ⇌ NADH + H+, proton + 3-Phosphohydroxypyruvate  (chloroplast)
   Genes: LOC113297739 or LOC113301320 or LOC113346715 or LOC113356879 or lcl_NC_039359.1_prot_XP_026445994.1_159 or lcl_NC_039360.1_prot_XP_026455896.1_3187

9. L-Homoserine:NAD+ oxidoreductase, EC 1.1.1.3
   NAD+ + Homoserine ⇌ NADH + H+, proton + Aspartate 4-semialdehyde  (chloroplast)
   Genes: lcl_NC_039360.1_prot_XP_026455569.1_2739 or lcl_NC_039360.1_prot_XP_026455570.1_2740 or lcl_NC_039362.1_prot_XP_026388448.1_4503

10. L-homoserine:NADP+ oxidoreductase, EC 1.1.1.3
   NADP+ + Homoserine ⇌ NADPH + H+, proton + Aspartate 4-semialdehyde  (chloroplast)
   Genes: lcl_NC_039360.1_prot_XP_026455569.1_2739 or lcl_NC_039360.1_prot_XP_026455570.1_2740 or lcl_NC_039362.1_prot_XP_026388448.1_4503

11. O-phospho-L-serine:hydrogen-sulfide 2-amino-2-carboxyethyltransferase, EC 2.5.1.47
   H+, proton + Hydrosulfide + O-Phosphoserine → Orthophosphate + Cysteine  (chloroplast)
   Genes: LOC113284643 or LOC113310566 or LOC113317991 or LOC113318056 or LOC113321748 or lcl_NC_039358.1_prot_XP_026421901.1_7214 or lcl_NC_039358.1_prot_XP_026421906.1_7225 or lcl_NC_039358.1_prot_XP_026421921.1_7220 or lcl_NC_039358.1_prot_XP_026421925.1_7222 or lcl_NC_039358.1_prot_XP_026421931.1_7221 or lcl_NC_039358.1_prot_XP_026421967.1_7227 or lcl_NC_039358.1_prot_XP_026421975.1_7228 or lcl_NC_039362.1_prot_XP_026389942.1_6918 or lcl_NC_039362.1_prot_XP_026389944.1_6917

12. CTH synthase, EC 2.5.1.48
   Cysteine + O-Phosphohomoserine → Orthophosphate + Cystathionine  (chloroplast)

13. L-serine hydro-lyase (adding homocysteine; L-cystathionine-forming), EC 4.2.1.22
   Serine + Homocysteine ⇌ H2O, water + Cystathionine  (chloroplast)
   Genes: lcl_NC_039358.1_prot_XP_026421906.1_7225 or lcl_NC_039358.1_prot_XP_026421921.1_7220 or lcl_NC_039358.1_prot_XP_026421925.1_7222 or lcl_NC_039358.1_prot_XP_026421931.1_7221 or lcl_NC_039358.1_prot_XP_026421967.1_7227 or lcl_NC_039358.1_prot_XP_026421975.1_7228 or lcl_NC_039362.1_prot_XP_026389942.1_6918 or lcl_NC_039364.1_prot_XP_026403355.1_4312 or lcl_NC_039366.1_prot_XP_026414167.1_2489 or lcl_NC_039366.1_prot_XP_026414708.1_2670
   Note: Evidence and GPR from Uniprot or BRENDA

14. methylthioadenosine methylthioribohydrolase, EC 3.2.2.16, 3.2.2.9
   H2O, water + 5'-Methylthioadenosine → Adenine + 5-Methylthio-D-ribose  (chloroplast)
   Genes: Potri.004G167200 or Potri.019G050200
   Note: Evidence and GPR from Uniprot or BRENDA

15. ATP:S5-methyl-5-thio-D-ribose 1-phosphotransferase, EC 2.7.1.100
   Adenosine 5-triphosphate + H+, proton + 5-Methylthio-D-ribose → Adenosine 5-diphosphate + S-Methyl-5-thio-D-ribose 1-phosphate  (chloroplast)
   Genes: Potri.009G094800 or Potri.001G299700
   Note: Evidence and GPR from Uniprot or BRENDA

16. 2-hydroxy-5-(methylthio)-3-oxopent-1-enyl phosphate phosphohydrolase, EC 3.1.3.77, 3.1.3.87
   H2O, water + 2-Hydroxy-3-keto-5-methylthiopentenyl-1-phosphate → Orthophosphate + 2 H+, proton + 1,2-Dihydroxy-5-(methylthio)pent-1-en-3-one  (chloroplast)
   Genes: Potri.011G118132 or Potri.011G118066 or Potri.001G399000
   Note: Evidence and GPR from Uniprot or BRENDA

17. succinyl-CoA:L-homoserine O-succinyltransferase, EC 2.3.1.46
   Homoserine + Succinyl-CoA ⇌ CoA + 4 H+, proton + O-Succinyl-L-homoserine  (chloroplast)
   Genes: unknown gene

18. S-adenosyl-L-homocysteine hydrolase, EC 3.13.2.1
   H2O, water + Adenosylhomocysteine → Homocysteine + Adenosine  (chloroplast)
   Genes: Potri.001G320500 or Potri.017G059400
   Note: Evidence and GPR from Uniprot or BRENDA

19. 5-Methyltetrahydropteroyltri-L-glutamate:L-homocysteine S-methyltransferase, EC 2.1.1.14
   Homocysteine + 5-Methyltetrahydropteroyltri-L-glutamate → L-Methionine + Tetrahydropteroyltri-L-glutamate  (chloroplast)
   Genes: LOC113276008 or lcl_NC_039366.1_prot_XP_026413033.1_3615 or lcl_NC_039366.1_prot_XP_026413034.1_3616 or lcl_NC_039368.1_prot_XP_026424196.1_1424 or lcl_NC_039368.1_prot_XP_026424197.1_1425

20. cysteine racemase, EC 5.1.1.10
   Cysteine → D-Cysteine  (chloroplast)
   Genes: unknown gene
   Note: Evidence and GPR from Uniprot or BRENDA

21. acetyl-CoA:L-serine O-acetyltransferase, EC 2.3.1.30
   [FA0705] CoA 2:0 [Acetyl coenzyme A] + Serine → CoA + O-Acetyl-L-serine  (chloroplast)
   Genes: LOC113295089

22. O3-acetyl-L-serine:hydrogen-sulfide 2-amino-2-carboxyethyltransferase;, EC 2.5.1.47
   Hydrosulfide + O-Acetyl-L-serine → Acetate + Cysteine  (chloroplast)
   Genes: LOC113284643 or LOC113310566 or LOC113317991 or LOC113318056 or LOC113321748 or lcl_NC_039358.1_prot_XP_026421901.1_7214 or lcl_NC_039358.1_prot_XP_026421906.1_7225 or lcl_NC_039358.1_prot_XP_026421921.1_7220 or lcl_NC_039358.1_prot_XP_026421925.1_7222 or lcl_NC_039358.1_prot_XP_026421931.1_7221 or lcl_NC_039358.1_prot_XP_026421967.1_7227 or lcl_NC_039358.1_prot_XP_026421975.1_7228 or lcl_NC_039362.1_prot_XP_026389942.1_6918 or lcl_NC_039362.1_prot_XP_026389944.1_6917

23. H-Ser kinase, EC 2.7.1.39
   Adenosine 5-triphosphate + Homoserine → Adenosine 5-diphosphate + H+, proton + O-Phosphohomoserine  (chloroplast)
   Genes: LOC113289627 or LOC113299571 or LOC113303406

24. S-methyl-5-thio-D-ribulose-1-phosphate hydro-lyase, EC 4.2.1.109
   S-Methyl-5-thio-D-ribulose 1-phosphate → H2O, water + 2,3-Diketo-5-methylthiopentyl-1-phosphate  (chloroplast)
   Genes: KAF6260595.1 or KAF8058093.1
   Note: Evidence and GPR from Uniprot or BRENDA

25. 2,3-diketo-5-methylthiopentyl-1-phosphate keto---enol-isomerase, EC 3.1.3.77, 5.3.2.5
   2,3-Diketo-5-methylthiopentyl-1-phosphate → 2-Hydroxy-3-keto-5-methylthiopentenyl-1-phosphate  (chloroplast)
   Genes: Potri.011G118132 or Potri.011G118066 or Potri.001G399000
   Note: Evidence and GPR from Uniprot or BRENDA